698737.3 (emmamglass/PATHGENN): Fatty acid elongation
Organism: Staphylococcus lugdunensis HKU09-01
8 reactions and 3 genes.
The model file names no subsystems; reactions are grouped by the subsystem or pathway that their identifiers have in BiGG, VMH, KEGG or MetaCyc, so a group may be only a fragment of its pathway.
Identifiers like dex:HWD60_13890 are KEGG genes, often of other species, which seem to stand in for this genome's matching genes.

- (S)-Hydroxyoctanoyl-CoA ⇌ (2E)-Octenoyl-CoA + H2O in the cytosol. Enoyl-Coa Hydratase (C8:0) (EC 4.2.1.17, 4.2.1.74), encoded by dex:HWD60_13890.
- (S)-Hydroxyhexanoyl-CoA ⇌ (2E)-Hexenoyl-CoA + H2O in the cytosol. Enoyl-Coa Hydratase (C6:0) (EC 4.2.1.-, 4.2.1.17, 4.2.1.74), encoded by dex:HWD60_13890.
- (S)-3-Hydroxytetradecanoyl-CoA ⇌ (2E)-Tetradecenoyl-CoA + H2O in the cytosol. Enoyl-Coa Hydratase (C14:0) (EC 4.2.1.17, 4.2.1.74), encoded by dex:HWD60_13890.
- (S)-3-Hydroxydodecanoyl-CoA ⇌ (2E)-Dodecenoyl-CoA + H2O in the cytosol. Enoyl-Coa Hydratase (C12:0) (EC 4.2.1.17, 4.2.1.74), encoded by dex:HWD60_13890.
- (S)-Hydroxydecanoyl-CoA ⇌ (2E)-Decenoyl-CoA + H2O in the cytosol. Enoyl-Coa Hydratase (C10:0) (EC 4.2.1.17, 4.2.1.74), encoded by dex:HWD60_13890.
- (S)-3-Hydroxyacyl-CoA ⇌ trans-2-Enoyl-CoA + H2O in the cytosol. (3S)-3-Hydroxyacyl-CoA hydro-lyase (EC 4.2.1.-, 4.2.1.134, 4.2.1.17), encoded by dex:HWD60_13890.
- (S)-3-Hydroxyhexadecanoyl-CoA ⇌ (2E)-Hexadecenoyl-CoA + H2O in the cytosol. Enoyl-Coa Hydratase (C16:0) (EC 4.2.1.17, 4.2.1.74), encoded by dex:HWD60_13890.
- Acetyl-CoA + Butyryl-CoA ⇌ 3-Oxohexanoyl-CoA + CoA in the cytosol. Acetyl-Coa C-Acyltransferase, Putative / 3-Ketoacyl-Coa Thiolase, Putative (EC 2.3.1.16, 2.3.1.9), encoded by slg:SLGD_00447 or slg:SLGD_01667.